One subsystem of 85963.7 (emmamglass/PATHGENN), a genome-scale metabolic model of Helicobacter pylori J99: 6 reactions and 11 genes.
The model file names no subsystems; reactions are grouped by the subsystem or pathway that their identifiers have in BiGG, VMH, KEGG or MetaCyc, so a group may be only a fragment of its pathway.
Identifiers like ftq:RO31_1351 are KEGG genes, often of other species, which seem to stand in for this genome's matching genes.

- Glycolate + O2 -> H2O2 + Glyoxalate in the cytosol. (S)-2-Hydroxy-Acid Oxidase (EC 1.1.3.15), encoded by ftq:RO31_1351 or hpg:HPG27_628 or dao:Desac_0637 or hpj:jhp_0459 or ddl:Desdi_1809.
- NAD + Glycolate <-> NADH + Glyoxalate + H+ in the cytosol. Glycolate dehydrogenase (NAD) (EC 1.1.1.26, 1.1.1.29, 1.1.99.14), encoded by hpi:hp908_0105.
- 4-Hydroxy-2-oxoglutarate <-> Pyruvate + Glyoxalate in the cytosol. 2-Keto-4-Hydroxyglutaric Aldolase (EC 4.1.3.16, 4.1.3.42), encoded by hpj:jhp_1025.
- H2O + 10-Formyltetrahydrofolate <-> Tetrahydrofolate + Formate + H+ in the cytosol. Formyltetrahydrofolate Hydrolase (EC 3.5.1.10), encoded by hpj:jhp_1327.
- NAD + Formate -> NADH + CO2 in the cytosol. Nad+ Oxidoreductase (EC 1.17.1.9, 1.2.1.2), encoded by ade:Adeh_3756.
- 2 H2O2 -> 2 H2O + O2 in the cytosol. CAT (EC 1.11.1.21, 1.11.1.6), encoded by hpj:jhp_0437 or hpj:jhp_0809.

Subsystem: Glyoxylate and dicarboxylate metabolism